Taurine and hypotaurine metabolism in Mycobacterium canettii CIPT 140060008
Subsystem of Path2Models BMID000000142460, a genome-scale metabolic model of Mycobacterium canettii CIPT 140060008. It holds 8 reactions and 11 genes.
The model assigns no subsystems; reactions are grouped by the KEGG pathway of their KEGG reaction, so a group may be only a fragment of its pathway. Arrows are two-way because the pipeline did not curate directions.

- H2O + L-alanine zwitterion + NAD(+) <=> H(+) + NADH(2-) + NH4(+) + pyruvate in the intracellular. L-Alanine:NAD+ oxidoreductase (deaminating) (EC 1.4.1.1), encoded by BN44_60242 or BN44_10377.
- H2O + NAD(+) + L-glutamate <=> H(+) + NADH(2-) + NH4(+) + 2-oxoglutarate in the intracellular. L-glutamate:NAD+ oxidoreductase (deaminating) (EC 1.4.1.2, 1.4.1.3, 1.4.1.4), encoded by BN44_50461 or BN44_120285 or BN44_120286.
- CO(2) + ammonioacetaldehyde + succinate(2-) + HSO(3)(-) <=> 2-oxoglutarate + taurine + dioxygen in the intracellular. Taurine, 2-oxoglutarate:O2 oxidoreductase (sulfite-forming) (EC 1.14.11.17), encoded by BN44_80065.
- H(+) + L-cysteate(1-) <=> CO(2) + taurine in the intracellular. 3-Sulfo-L-alanine carboxy-lyase (taurine-forming) (EC 4.1.1.-, 4.1.1.15, 4.1.1.29), encoded by BN44_80107.
- H(+) + 3-sulfino-L-alanine <=> CO(2) + hypotaurine zwitterion in the intracellular. 3-Sulfino-L-alanine carboxy-lyase (EC 4.1.1.15, 4.1.1.29), encoded by BN44_80107.
- taurine + (5-L-Glutamyl)-peptide <=> a peptide + 5-Glutamyl-taurine in the intracellular. (5-L-glutamyl)-peptide:taurine 5-glutamyltransferase (EC 2.3.2.2), encoded by BN44_10845 or BN44_50364.
- CoA + acetyl phosphate(2-) <=> acetyl-CoA(4-) + phosphate in the intracellular. acetyl-CoA:phosphate acetyltransferase (EC 2.3.1.8), encoded by BN44_10449.
- acetyl phosphate(2-) + ADP <=> acetate + ATP in the intracellular. ATP:acetate phosphotransferase (EC 2.7.2.1, 2.7.2.15), encoded by BN44_10450.

Genes: BN44_60242, BN44_10377, BN44_50461, BN44_120285, BN44_120286, BN44_80065, BN44_10449, BN44_80107, BN44_10845, BN44_50364, BN44_10450